Histidine metabolism - Xanthomonas citri subsp. citri Aw12879
KEGG pathway xci00340
Organism: Xanthomonas citri subsp. citri Aw12879 (Prokaryotes > Bacteria > other Gammaproteobacteria > Xanthomonas)
Projected from a reference pathway through KEGG orthologs, so not all of it need apply to this organism.
Class: Metabolism > Amino acid metabolism

Histidine biosynthesis, PRPP => histidine (module M00026, complete in this genome):
Step 1: 5-Phospho-alpha-D-ribose 1-diphosphate <=> 1-(5-Phospho-D-ribosyl)-ATP. 1-(5-Phospho-D-ribosyl)-ATP + Diphosphate <=> ATP + 5-Phospho-alpha-D-ribose 1-diphosphate (R01071, EC 2.4.2.17). Catalysed by ATP phosphoribosyltransferase: hisG (XCAW_02573).
Step 2: 1-(5-Phospho-D-ribosyl)-ATP => Phosphoribosyl-AMP. 1-(5-Phospho-D-ribosyl)-ATP + H2O <=> Phosphoribosyl-AMP + Diphosphate (R04035, EC 3.6.1.31). Catalysed by phosphoribosyl-AMP cyclohydrolase / phosphoribosyl-ATP pyrophosphohydrolase: hisI (XCAW_02566).
Step 3: Phosphoribosyl-AMP => 5-(5-Phospho-D-ribosylaminoformimino)-1-(5-phosphoribosyl)-imidazole-4-carboxamide. Phosphoribosyl-AMP + H2O <=> 5-(5-Phospho-D-ribosylaminoformimino)-1-(5-phosphoribosyl)-imidazole-4-carboxamide (R04037, EC 3.5.4.19). Catalysed by phosphoribosyl-AMP cyclohydrolase / phosphoribosyl-ATP pyrophosphohydrolase: hisI.
Step 4: 5-(5-Phospho-D-ribosylaminoformimino)-1-(5-phosphoribosyl)-imidazole-4-carboxamide <=> N-(5'-Phospho-D-1'-ribulosylformimino)-5-amino-1-(5''-phospho-D-ribosyl)-4-imidazolecarboxamide (R04640, EC 5.3.1.16). Catalysed by phosphoribosylformimino-5-aminoimidazole carboxamide ribotide isomerase: hisA (XCAW_02568).
Step 5: N-(5'-Phospho-D-1'-ribulosylformimino)-5-amino-1-(5''-phospho-D-ribosyl)-4-imidazolecarboxamide => D-erythro-1-(Imidazol-4-yl)glycerol 3-phosphate. N-(5'-Phospho-D-1'-ribulosylformimino)-5-amino-1-(5''-phospho-D-ribosyl)-4-imidazolecarboxamide + L-Glutamine <=> D-erythro-1-(Imidazol-4-yl)glycerol 3-phosphate + 1-(5'-Phosphoribosyl)-5-amino-4-imidazolecarboxamide + L-Glutamate (R04558, EC 4.3.2.10). Catalysed by imidazole glycerol-phosphate synthase subunit HisF: hisF (XCAW_02567); imidazole glycerol-phosphate synthase subunit HisH: hisH (XCAW_02569).
Step 6: D-erythro-1-(Imidazol-4-yl)glycerol 3-phosphate => 3-(Imidazol-4-yl)-2-oxopropyl phosphate. D-erythro-1-(Imidazol-4-yl)glycerol 3-phosphate <=> 3-(Imidazol-4-yl)-2-oxopropyl phosphate + H2O (R03457, EC 4.2.1.19). Catalysed by imidazoleglycerol-phosphate dehydratase / histidinol-phosphatase: hisB (XCAW_02570).
Step 7: 3-(Imidazol-4-yl)-2-oxopropyl phosphate <=> L-Histidinol phosphate. L-Histidinol phosphate + 2-Oxoglutarate <=> 3-(Imidazol-4-yl)-2-oxopropyl phosphate + L-Glutamate (R03243, EC 2.6.1.9). Catalysed by histidinol-phosphate aminotransferase: hisC (XCAW_02571), hisC (XCAW_02696), hisC (XCAW_04116).
Step 8: L-Histidinol phosphate => L-Histidinol. L-Histidinol phosphate + H2O <=> L-Histidinol + Orthophosphate (R03013, EC 3.1.3.15). Catalysed by imidazoleglycerol-phosphate dehydratase / histidinol-phosphatase: hisB.
Step 9: L-Histidinol => L-Histidinal. L-Histidinol + NAD+ <=> L-Histidinal + NADH + H+ (R03012, EC 1.1.1.23). Catalysed by histidinol dehydrogenase: hisD (XCAW_02572).
Step 10: L-Histidinal => L-Histidine. L-Histidinal + H2O + NAD+ <=> L-Histidine + NADH + H+ (R01163, EC 1.1.1.23). Catalysed by histidinol dehydrogenase: hisD.

Histidine degradation, histidine => N-formiminoglutamate => glutamate (module M00045, complete in this genome):
Step 1: L-Histidine => Urocanate. L-Histidine <=> Urocanate + Ammonia (R01168, EC 4.3.1.3). Catalysed by histidine ammonia-lyase: hutH (XCAW_02686).
Step 2: Urocanate => 4-Imidazolone-5-propanoate. 4-Imidazolone-5-propanoate <=> Urocanate + H2O (R02914, EC 4.2.1.49). Catalysed by urocanate hydratase: hutU (XCAW_02688).
Step 3: 4-Imidazolone-5-propanoate => N-Formimino-L-glutamate. 4-Imidazolone-5-propanoate + H2O <=> N-Formimino-L-glutamate (R02288, EC 3.5.2.7). Catalysed by imidazolonepropionase: hutI (XCAW_02685).
Step 4: N-Formimino-L-glutamate => N-Formyl-L-glutamate. N-Formimino-L-glutamate + H2O <=> N-Formyl-L-glutamate + Ammonia (R02286, EC 3.5.3.13). Catalysed by formimidoylglutamate deiminase: ssnA (XCAW_02684).
Step 5: N-Formyl-L-glutamate => L-Glutamate. N-Formyl-L-glutamate + H2O <=> Formate + L-Glutamate (R00525, EC 3.5.1.68). Catalysed by N-formylglutamate deformylase: hutG (XCAW_02687).

Further reactions:
* L-Glutamate + L-Cysteine => gamma-L-Glutamyl-L-cysteine. ATP + L-Glutamate + L-Cysteine <=> ADP + Orthophosphate + gamma-L-Glutamyl-L-cysteine (R00894, EC 6.3.2.2). Catalysed by glutamate---cysteine ligase: gshA (XCAW_03854).
* L-Histidine => Hercynine. L-Histidine + 3 S-Adenosyl-L-methionine + H+ <=> Hercynine + 3 S-Adenosyl-L-homocysteine (R01169, EC 2.1.1.44). Catalysed by L-histidine Nalpha-methyltransferase: XCAW_00582.
* Imidazole-4-acetaldehyde => Imidazole-4-acetate. Imidazole-4-acetaldehyde + NAD+ + H2O <=> Imidazole-4-acetate + NADH + H+ (R04065, EC 1.2.1.3). Catalysed by aldehyde dehydrogenase (NAD+): alkH (XCAW_00057), putA (XCAW_03698).
* N-Methylhistamine => Methylimidazole acetaldehyde. N-Methylhistamine + H2O + Oxygen <=> Methylimidazole acetaldehyde + Ammonia + Hydrogen peroxide (R04674, EC 1.4.3.4). Catalysed by monoamine oxidase: XCAW_04119.

Modules complete in this genome:
* Histidine biosynthesis, PRPP => histidine (M00026)
* Histidine degradation, histidine => N-formiminoglutamate => glutamate (M00045)
